Gut microbiome atlas model msp_1244: Drug metabolism - other enzymes
Organism: Collinsella aerofaciens (metagenomic species pangenome msp_1244)
7 reactions.
The model file names no subsystems; reactions are grouped by the subsystem or pathway that their identifiers have in BiGG, VMH, KEGG or MetaCyc, so a group may be only a fragment of its pathway.

1. 5,6-dihydro-5-fluorouracil amidohydrolase, EC 3.5.2.2
   H2O + 5-Fluorodihydrouracil => H+ + 2-Fluoro-3-ureidopropionic acid  (cytosol)

2. 5-fluorouridine monophosphate:diphosphate, EC 2.4.2.10
   PRPP + 5-FU => PPi + 5-Fluorouridine monophosphate  (cytosol)

3. 6-thioinosine 5'-monophosphate:diphosphate, EC 2.4.2.8
   PRPP + Mercaptopurine <=> PPi + 6-Thioinosine 5'-monophosphate  (cytosol)

4. 6-thioinosine 5'-monophosphate:NAD+ oxidoreductase, EC 1.1.1.205
   H2O + NAD + 6-Thioinosine 5'-monophosphate <=> NADH + H+ + 6-Thioxanthine 5'-monophosphate  (cytosol)

5. 6-methylthiopurine 5'-monophosphate ribonucleotide:diphosphate, EC 2.4.2.8
   PRPP + 6-Methylmercaptopurine => PPi + 6-Methylthioinosine-5'-monophosphate  (cytosol)

6. 6-thioguanosine monophosphate:diphosphate, EC 2.4.2.8
   PRPP + Thioguanine <=> PPi + 6-Thioguanosine monophosphate  (cytosol)

7. 6-thioxanthine 5'-monophosphate:L-glutamine amido-ligase, EC 6.3.5.2
   PPi + AMP + L-Glutamate + H+ + 6-Thioguanosine monophosphate => H2O + ATP + L-Glutamine + 6-Thioxanthine 5'-monophosphate  (cytosol)